Organism: Mus musculus
Category: Metabolite Pathway / Metabolic

Description
A triglyceride (TG, triacylglycerol, TAG, or triacylglyceride) is an ester derived from glycerol and three fatty acids. Triglycerides are the main constituents of body fat in humans and other animals, as well as vegetable fat. They are also present in the blood to enable the bidirectional transference of adipose fat and blood glucose from the liver, and are a major component of human skin oils. (Wikipedia) De novo biosynthesis of triglycerides is also known as the phosphatidic acid pathway, and it is mainly associated with the liver and adipose tissue. All membrane-localized enzymes are coloured dark green in the image. First, dihydroxyacetone phosphate (or glycerone phosphate) from glycolysis is used by the cytosolic enzyme glycerol-3-phosphate dehydrogenase [NAD(+)] to synthesize sn-glycerol 3-phosphate. Second, the mitochondrial outer membrane enzyme glycerol-3-phosphate acyltransferase esterifies an acyl-group to the sn-1 position of sn-glycerol 3-phosphate to form 1-acyl-sn-glycerol 3-phosphate (lysophosphatidic acid or LPA). The next three steps are localized to the endoplasmic reticulum membrane. The enzyme 1-acyl-sn-glycerol-3-phosphate acyltransferase converts LPA into phosphatidic acid (1,2-diacyl-sn-glycerol 3-phosphate) by esterifying an acyl-group to the sn-2 position of the glycerol backbone. Next, magnesium-dependent phosphatidate phosphatase catalyzes the conversion of phosphatidic acid into diacylglycerol. Last, the enzyme diacylglycerol O-acyltransferase synthesizes triacylglycerol from diacylglycerol and a fatty acyl-CoA.

Proteins
Glycerol-3-phosphate dehydrogenase [NAD(+)], cytoplasmic (Gpd1, P13707); Glycerol-3-phosphate dehydrogenase [NAD(+)], cytoplasmic (Gpd1, Q5DTS5); Glycerol-3-phosphate acyltransferase; 1-acyl-sn-glycerol-3-phosphate acyltransferase

Genes in the diagram
Gpam, Agpat1, Lpin1, Dgat1

Metabolites
Coenzyme A; DG(22:0/8:0/0:0); Dihydroxyacetone phosphate; Docosanoyl-CoA; Glycerol 3-phosphate; Hydrogen Ion; LysoPA(22:0/0:0); NAD; NADH; Octanoyl-CoA; PA(22:0/8:0); Pentadecanoyl-CoA; Phosphate; TG(22:0/8:0/15:0); Water

Reactions among these elements
1. Dihydroxyacetone phosphate + NADH => Glycerol 3-phosphate + NAD; catalyst: Glycerol-3-phosphate dehydrogenase [NAD(+)], cytoplasmic (Gpd1)
2. Docosanoyl-CoA + Glycerol 3-phosphate => Coenzyme A + LysoPA(22:0/0:0); catalyst: Glycerol-3-phosphate acyltransferase (Gpam)
3. LysoPA(22:0/0:0) + Octanoyl-CoA => Coenzyme A + PA(22:0/8:0); catalyst: 1-Acyl-sn-glycerol-3-phosphate acyltransferase (Agpat2)
4. PA(22:0/8:0) + Water => DG(22:0/8:0/0:0) + Phosphate; catalyst: Phosphatidate phosphatase (Lpin1)
5. DG(22:0/8:0/0:0) + Pentadecanoyl-CoA => TG(22:0/8:0/15:0) + Coenzyme A; catalyst: Diacylglycerol O-acyltransferase

References
PMID 3027100, PMID 3755721, PMID 3015943, PMID 1721057, PMID 16682971, PMID 16141072, PMID 9299423, PMID 14656967, PMID 15367102, PMID 11792863, PMID 11138012, PMID 9789033

Pathway: De Novo Triacylglycerol Biosynthesis TG(22:0/8:0/15:0) (SMP0139340)